Exchange/demand reaction in Escherichia coli P0302308 13
Subsystem of AGORA2 Escherichia coli P0302308 13, a genome-scale metabolic model of Escherichia coli P0302308 13, version 2.01. It holds 574 reactions and 107 genes.

1. Demand for ATP, Cytosolic
   ATP + H2O → ADP + H+ + phosphate  (cytosol)
   MetaNetX MNXR892

2. DNA replication
   → DNA replication  (cytosol)
   Genes: ECP030230813_RS23385 and ECP030230813_RS18620 and ECP030230813_RS14070 and ECP030230813_RS18850 and unknown genes and ECP030230813_RS03310 and ECP030230813_RS22230 and (ECP030230813_RS24070 or ECP030230813_RS26715 or ECP030230813_RS29195 or ECP030230813_RS01770) and unknown genes and ECP030230813_RS05640 and unknown gene and ECP030230813_RS14985 and ECP030230813_RS18660 and ECP030230813_RS09375 and ECP030230813_RS22235 and ECP030230813_RS04885 and ECP030230813_RS08435 and ECP030230813_RS22745 and ECP030230813_RS22220

3. Protein biosynthesis
   → Protein biosynthesis  (cytosol)
   Genes: ECP030230813_RS20060 and ECP030230813_RS20095 and ECP030230813_RS18845 and ECP030230813_RS15900 and ECP030230813_RS19385 and (ECP030230813_RS03960 or ECP030230813_RS20040) and ECP030230813_RS20050 and ECP030230813_RS00250 and ECP030230813_RS15885 and ECP030230813_RS07205 and ECP030230813_RS20070 and (ECP030230813_RS00305 or ECP030230813_RS20080) and ECP030230813_RS11425 and ECP030230813_RS20030 and ECP030230813_RS23675 and ECP030230813_RS19685 and ECP030230813_RS00280 and ECP030230813_RS20015 and ECP030230813_RS21870 and ECP030230813_RS22240 and ECP030230813_RS00255 and ECP030230813_RS11015 and ECP030230813_RS00245 and ECP030230813_RS14940 and ECP030230813_RS00260 and ECP030230813_RS25105 and ECP030230813_RS21465 and ECP030230813_RS24825 and ECP030230813_RS15405 and ECP030230813_RS00235 and ECP030230813_RS03235 and ECP030230813_RS00265 and ECP030230813_RS05650 and unknown gene and ECP030230813_RS02390 and ECP030230813_RS19490 and ECP030230813_RS00300 and ECP030230813_RS23680 and ECP030230813_RS21460 and ECP030230813_RS20055 and ECP030230813_RS00240 and ECP030230813_RS02405 and ECP030230813_RS20065 and ECP030230813_RS19690 and ECP030230813_RS00275 and ECP030230813_RS24820 and ECP030230813_RS19980 and ECP030230813_RS21865 and ECP030230813_RS00290 and unknown gene and ECP030230813_RS23685 and ECP030230813_RS00295 and ECP030230813_RS11410 and ECP030230813_RS07555 and ECP030230813_RS13485 and unknown gene and ECP030230813_RS03330 and ECP030230813_RS20035 and ECP030230813_RS11415 and (ECP030230813_RS00310 or ECP030230813_RS20075) and ECP030230813_RS24810 and ECP030230813_RS20100 and ECP030230813_RS00270 and (ECP030230813_RS23390 or ECP030230813_RS03965) and (ECP030230813_RS17595 or ECP030230813_RS24430) and ECP030230813_RS12300 and ECP030230813_RS08385 and ECP030230813_RS19485 and ECP030230813_RS20315 and ECP030230813_RS00285 and ECP030230813_RS12250 and ECP030230813_RS11440 and ECP030230813_RS16500 and ECP030230813_RS11430 and ECP030230813_RS20025 and ECP030230813_RS05165 and unknown gene

4. RNA transcription
   → RNA transcription  (cytosol)
   Genes: unknown gene and ECP030230813_RS19405 and unknown gene and ECP030230813_RS22245 and ECP030230813_RS15890 and ECP030230813_RS14615 and ECP030230813_RS23690 and unknown gene and ECP030230813_RS20020 and ECP030230813_RS18800 and ECP030230813_RS23695 and ECP030230813_RS18855 and ECP030230813_RS15685

Boundary reactions, cytosol, leaves the system: 4-Hydroxy-benzyl alcohol; 5-deoxyribose; 5-Methylthio-D-ribose; S-Adenosyl-4-methylthio-2-oxobutanoate; glycolaldehyde; Hydroquinone; Sodium; Biotin; 5-Deoxyadenosine; glycine betaine; KDO(2)-lipid IV(A) with laurate; [ThiS protein].

Boundary reactions, cytosol, both ways: 4,5-dihydroxy-2,3-pentanedione; Produced biomass; Peptidoglycan polymer (n-1 subunits); 5,6-Dimethylbenzimidazole; Sulfur; Thiocarboxy-[ThiS protein].

Boundary reactions, extracellular space, both ways: 1,5-Diaminopentane; 1-hydroxy S-ibuprofen; 1-hydroxy S-ibuprofen-glucuronide; 1-OH-midazolam-glucuronide; 1-OH-midazolam; 2-Dehydro-3-deoxy-D-gluconate; 2-Demethylmenaquinone 8; 2-hydroxy-atorvastatin-acid / ortho-hydroxy-atorvastatin acid; 2-hydroxy-atorvastatin-acyl-glucuronide; 2-hydroxy-atorvastatin-lactone / ortho-hydroxy-atorvastatin lactone; 2-hydroxy-atorvastatin-lactone-glucuronide; 2-hydroxy-S-ibuprofen; 2-hydroxy S-ibuprofen-glucuronide; 2-Hydroxyphenylacetate; 2-Oxobutanoate; 2-Hydroxycarbamazepine; 2-Hydroxy Carbamazepine Glucuronide; 2-Hydroxymetronidazole; 2-Hydroxymetronidazole Glucuronide; L-dopa; 3-hydroxy S-ibuprofen; 3-hydroxy S-ibuprofen-glucuronide; 3-methoxy-acetaminophen; 3-Hydroxycarbamazepine; 3-Hydroxy Carbamazepine Glucuronide; 3-Hydroxydesloratadine; 3-Hydroxydesloratadine Glucuronide; 3-Hydroxy N-Desethylamiodarone (3-Hydroxy_MDEA) (M8); 3-Hydroxy N-Desethylamiodarone Glucuronide (3-Hydroxy_MDEA_Glc) (M15); 3-Hydroxymorphinan; 3-Hydroxymorphinan O-Glucuronide; 4-Aminobutanoate; 4-Aminobenzoate; 4-Dehydroxytempol; 4-Dehydroxytempol 1-O-Glucuronide; 4-OH-midazolam-glucuronide; 4-Hydroxydiclofenac; 4-Hydroxydiclofenac Glucuronide; 4-Hydroxybenzyl Ketoprofen; 4-Hydroxybenzyl Ketoprofen Glucuronide; 4-Hydroxy Levamisole (M1); 4-Hydroxy Levamisole Glucuronide; 4-Hydroxymethamphetamine; 4-Hydroxymethamphetamine Glucuronide; 4-Hydroxypropanolol; 4-Hydroxypropranolol Glucuronide; 4-Hydroxytriazolam; 4-Hydroxy Triazolam Glucuronide; 4-Hydroxyvoriconazole; 4-Hydroxyvoriconazole Glucuronide; 4-OH-midazolam; 5-Aminosalicylic Acid (Mesalamine); 5-Fluorouracil; 5-Methyltetrahydrofolate; 5-Hydroxy-Sulfapyridine; 5-Hydroxy-Sulfapyridine-O-Glucuronide; 5-hydroxy-fluvastatin; 5-hydroxy-fluvastatin-glucuronide; 6-beta-OH-gliclazide; 6-beta-OH-gliclazide-glucuronide; 6-hydroxy-fluvastatin; 6-hydroxy-fluvastatin-glucuronide; 7-Aminoclonazepam; 7-beta-OH-gliclazide; 7-beta-OH-gliclazide-glucuronide; 7-Dehydrochenodeoxycholate; 3alpha,12alpha-Dihydroxy-7-oxo-5beta-cholanate; 7-hydroxy-Efavirenz; 7-hydroxy-Efavirenz Glucuronide; 8,14-Dihydroxyefavirenz; 8,14-Dihydroxyefavirenz Glucuronide; 8-hydroxy-Efavirenz; 8-hydroxy-Efavirenz Glucuronide; chenodeoxycholate; L-cysteate(1-); N-Hydroxylated Phenacetin; N-Hydroxylated Phenacetin Glucuronide; R-6-Hydroxywarfarin; R-6-Hydroxywarfarin Glucuronate; R-7-Hydroxywarfarin; R-7-Hydroxy Warfarin Glucuronate; R-8-Hydroxywarfarin; R-8-Hydroxywarfarin Glucuronate; S-4-Hydroxywarfarin; S-4-Hydroxywarfarin Glucuronate; S-6-Hydroxywarfarin; S-6-Hydroxywarfarin Glucuronate; Acetate; N-Acetyl-5-Aminosalicylic Acid; Acetyl 4-Aminobenzoylglycine; Acetyl 4-Aminobenzoylglycine Glucuronide; Acetaldehyde; N-acetyl-D-glucosamine; N-Acetylisoniazid; acetaminophen/ paracetamol; Acetaminophen Glucuronide; Acetaminophen glucuronide; Adenosine; Adenosylcobalamin; 2-Oxoglutarate; D-alanine; L-alanine; L-alanyl-L-aspartate; L-alanyl-L-glutamine; L-alanyl-L-glutamate; L-alanylglycine; L-alanyl-L-histidine; L-alanyl-L-leucine; L-alanyl-L-threonine; Allantoin; 4-Hydroxyalprazolam; 4-Hydroxyalprazolam Glucuronide; Alpha-Hydroxyalprazolam; Alpha-Hydroxyalprazolam Glucuronide; Desmethylalfentanil (AM14); Desmethylalfentanil Glucuronide (AM14 Glucuronide); AM1c (cyclosporine); AM1c-glucuronide (cyclosporine); N-(4-Hydroxyphenyl)Propanamide (AM5); N-(4-Hydroxyphenyl)Propanamide Glucuronide (AM5 Glucuronide); Desmethylnoralfentanil (AM6); Desmethylnoralfentanil Glucuronide (AM6 Glucuronide); Amiodarone; Carboxylamiodarone (M12); Carboxylamiodarone Glucuronide (M19); Amiodarone Glucuronide (M16); 4-Aminobenzoylglycine; 4-Aminobenzoylglycine Glucuronide; Oxidation Product Of M3 M6; Amantadine M6 Glucuronide; 7-Amino Nitrozepam; L-arabinose; Arbutin; L-arginine; L-asparagine; arsenite; arsenate; L-aspartate; atorvastatin-acid; atorvastatin-acyl-glucuronide / G2; atorvastatin-ether-glucuronide -G1; atorvastatin-lactone; atorvastatin-lactone-ether-glucuronide / G3; (Bis-(P-Hydroxyphenyl)-Pyridyl-2-Methane; Bis-(P-Hydroxy-Phenyl)-Pyridyl-2-Methane Glucuronide; BILR 355; BILR M10; BILR M12; BILR M14; BILR M15.

Boundary reactions, extracellular space, both ways: BILR M16; BILR M7; Bosentan; Bosentan Glucuronide; Biotin; butanesulfonate; benzoate; Benzoic Acid Glucuronide; Benzamide; calcium(2+); S-carboxy ibuprofen; S-carboxy ibuprofen glucuronide; Cob(I)alamin; Cob(II)alamin; Carbamazepine; Carbamazepine Glucuronide; Cadmium; CD6168; CD6168 Glucuronide; cellobiose; L-cysteinylglycine; Chloramphenicol; Chloramphenicol 3-Glucuronide; Choline; Cholate; Citrate; Chloride; Celecoxib; Carboxycelecoxib; Carboxycelecoxib Glucuronide; Celecoxib Glucuronide; Clopidogrel Carboxylic Acid; Clopidogrel Acyl-Beta-D-Glucuronide; Carbon dioxide; Co2+; L-Carnitine; cerivastatin-M1; cerivastatin-M23; cytosine; crotonobetaine; Cu2+; cerivastatin-M1-glucuronide; cerivastatin-M23-glucuronide; Cyanate; Cytidine; Clonazepam; Deaminated Amiodarone (M5); Deaminated Amiodarone Glucuronide (M14); 2-deoxyadenosine; Diclofenac; Diclofenac Acyl Glucuronide; Deoxycytidine; Di-N-Desethylamiodarone (DDEA); Di-N-Desethylamiodarone Glucuronide Conjugate (DDEA_Glc); Desmethylastemizole; Desmethylastemozole Glucuronide; Gemcitabine; 2,2-Difluorodeoxyuridine; Deoxyguanosine; 5,6-Dihydro-5-fluorouracil; 2,3-dihydroxicinnamic acid; 3-(2,3-Dihydroxyphenyl)propanoate; Digoxin; Digoxin 16-Glucuronide; Deoxyinosine; Deleobuvir; Deleobuvir Glucuronide; Dimethylamine; Dimethyl sulfide; Dimethyl sulfoxide; 5-O-Desmethyl Donepezil; 6-O-Desmethyldonepezil; Donepezil Metabolite M11; Donepezil Metabolite M12; Donepezil Metabolite M13; Donepezil Metabolite M14; Donepezil Metabolite M9; Etravarine Dihydroxylated (M4, M5, M6); Etravarine Dihydroxylated Glucuronide; Dihydroxyvoriconazole; Dihydroxyvoriconazole Glucuronide; Dopamine; 2-deoxy-D-ribose; Deoxyuridine; Dextrorphan; Dextrorphan O-Glucuronide; Efavirenz; Efavirenz Glucuronide; Eltrombopag; Eltrombopag Glucuronide (M2); Eltrombopag M3 (Glucuronide Conjugate); Eltrombopag M4 (Glucuronide Conjugate); Estradiol c; 17beta-estradiol 3-glucosiduronic acid; Estriol c; 16-Glucuronide-estriol; Estrone cytosol; estrone 3-glucosiduronic acid; Ethanolamine; ethanesulfonate; Ethanol; Ezetimibe; Ezetimibe Glucuronide; formaldehyde; 5-Fluorocytosine; Fe2+; Fe3+; Ferrichrome; Folate; Formate; D-Fructose; D-Fructuronate; L-Fucose 1-phosphate; Fumarate; fluvastatin; fluvstatin-glucuronide; des-isopropyl-dihydro-fluvastatin-tetranor; des-isopropyl-dihydro-fluvastatin-tetranor-glucuronide; D-Glucose 6-phosphate; D-Galactose; D-Galactarate; D-Galactonate; galactitol; D-Galacturonate; D-Glucosamine; gamma-butyrobetaine; glucuronide-conjugate of 3-methoxy-acetaminophen; D-glucose; D-gluconate; D-glucarate(2-); D-glucuronate; L-glutamine; Galantamine; Galantamine Glucuronide; L-glutamate; Glycine; Glycyl-L-asparagine; Glycyl-L-aspartate; glycine betaine; Glycerol; Glycerol 3-phosphate; glycolate; Gly-Cys; Glycyl-L-glutamine; Glycyl-L-glutamate; Glycylleucine; Glycyl-L-methionine; Glycylphenylalanine; Glycylproline; Glycyl-L-tyrosine.

Boundary reactions, extracellular space, both ways: Gemfibrozil; Gemfibrozil 1-O-Beta-Glucuronide; Gemfibrozil M1 (4-Ring Hydroxylated Metabolite); Gemfibrozil M2 (Benzyl Alcohol Metabolite); Gemfibrozil M3 (Benzoic Acid Metabolite); M3 Glucuronide; M2 Glucuronide; M1 Glucuronide; Guanosine; glucuronide-thiomethyl-acetaminophen conjugate; proton; Hydrogen; Water; Hexadecanoate (n-C16:0); hexanesulfonate; Hg2+; L-histidine; Hesperetin; Hesperetin 3,7-Diglucuronide; Hesperetin 3-O-Glucuronide (Aglycone Of Hesperidin); Hesperetin 3-O-Sulfate; Hesperetin 3-O-Glucuronide 7-Sulfate; Hesperetin 7-O-Glucuronide (Aglycone Of Hesperidin); Hesperetin 7-O-Sulfate; Hesperetin 7-O-Glucuronide 3-Sulfate; Hypoxanthine; ibuprofen-S; ibuprofen acyl glucuronide; L-Idonate; L-isoleucine; Indomethacin; Indomethacin Glucuronide; indole-3-acetate; Indole; Inosine; Indinavir; Indanyl Glucuronide M1; Isethionic acid; Isoniazid; Isosorbide 5-Mononitrate; Isosorbide 5-Mononitrate 2-Beta-D-Glucuronide; potassium; Ketoprofen (2-(3-Benzoylphenyl)Propionic Acid); Ketoprofen Glucuronide; D-lactate; L-lactate; Lactulose; Lactose; L-leucine; Losartan-E3174/ losartan-M6; Losartan; Losartan-N1-glucuronide; Losartan-M4 (glucuronide derivative); Losartan-N2-glucuronide / Losartan-M7; L-lysine; L-malate; Maltose; Maltohexaose; maltotriose; D-Mannose; D-Mannose 6-phosphate; mannotriose (beta-1,4); Midazolam; Midazolam Glucuronide; Midazolam-Glucuronide; methanol; D-Methionine; L-methionine; L-methionyl-L-alanine; L-methionine-R-sulfoxide; L-Methionine Sulfoxide; magnesium; Misonidazole; Misonidazole Glucuronide; Mn2+; D-Mannitol; 3-(n-Morpholino)Propanesulfonic Acid; Menaquinone 7; Menaquinone 8; Morphine; Morphine 3-Glucuronide; Morphine 6-Glucuronide; methanesulfonate; Metronidazole; Metronidazole Beta-D-Glucuronide; Sodium; Nicotinate; Nicotinamide; Nitrosochloramphenicol; Ammonium; NMN; Nitrite; Nitrate; Nisoldipine (M5); Nisoldipine (M5) Glucuronide; Norverapamil; Norverapamil Glucuronide; Nitrazepam, Benzalin, Neozepam; O2; octadecanoate (n-C18:0); O-Desmethylepigalantamine; O-Desmethylepigalantamine Glucuronide; O-Desmethylgalantamine; O-Desmethylgalantamine Glucuronide; Etravarine Monohydroxylated (M1, M2, M3); Etravarine Monohydroxylated Glucuronide (M7); P-Hydroxyphenobarbital; Phenobarbital O-Glucuronide; Ornithine; phenylacetate; Lead; p-Cresol; L-phenylalanine; Protoheme; p-hydroxyphenylpropionic acid; 3-(3-Hydroxyphenyl)Propionate Glucuronide; Phenacetin Glucuronide; hydrogenphosphate; Pimelate; (R)-Pantothenate; Propionate; Diphosphate; Phenylpropanoate; L-proline; Probenecid; Probenecid Acyl Beta-D-Glucuronide; Prontosil; Prontosil Glucuronide; Propranolol; Propranolol Glucuronide; Paroxetine Mi; Paroxetine Mii; Paroxetine Mii Glucuronide; Paroxetine Mi Glucuronide; Putrescine; pitavastatin; pitavastatin-glucuronide; pravastatin; pravastatin glucuronide; Pyridoxamine; Pyridoxal; Pyridoxine; Ubiquinone-8; R406; Lactam N-Glucuronide Of R406; R529; Glucuronide R529; R788 (Fostamatinib); Regorafenib; regorafenib-N-ß-glucuronide.

Boundary reactions, extracellular space, both ways: Repaglinide; Repaglinide Acyl-Beta-D-Glucuronide; D-ribose; Riboflavin; L-Rhamnose; SKF 104557 (N-Despropyl Ropinirole); SKF 104557 Carbamyl Glucuronide; SKF 96990; SKF 96990 Glucuronide; Hydroxy Ropinirole; SKF 89124 Glucuronide; rosuvastatin; rosuvastatin-glucuronide; Salicin; Sb-611855 (Intermediate Of M3); Sb_Y (Intermediate Of M4); D-glucitol; SCH 488128; SCH 57871; SCH 57871 Glucuronide; selenate; selenite; D-serine; L-serine; Nw 1689 (N-Dealkylated Safinamide); Nw 1689 Acyl Glucuronide; Sulfathiazole; Sulfathiazole Glucuronide; Siroheme; simvastatin-acyl-glucuronide; 2-Sulfamoylacetylphenol; 2-Sulfamoylacetylphenol Glucuronide; simvastatin dihydroxy acid form; SN-38; SN38 glucuronide; sulfate; Spermidine; Sulfinpyrazone; Sulfinpyrazone Glucuronide; Sulfinpyrazone Sulfone; Sulfinpyrazone Sulfone Glucuronide; Sitagliptin; Sitagliptin M3 (Ether Glucuronide Conjugate Of A Hydroxylated Derivative); Sitagliptin M4 (N-Carbomyl Glucuronide Conjugate); Succinate; Sucrose; sulfoacetate; D-Tagaturonate; N-(2-Methyl-3-Chlorophenyl)-Anthranilic Acid; Taurine; Troglitazone; Troglitazone Glucuronide; 5,6,7,8-Tetrahydrofolate; Thiamin; L-threonine; thiomethyl-sulphoxide-conjugate-acetaminophen; Thymidine; Tolfenamic Acid; Tolfenamic Acid 1A; Tolfenamic Acid 1B; Tolfenamic Acid 1X; Tolfenamic Acid 2; Tolfenamic Acid 2A; Tolfenamic Acid 3; Tolfenamic Acid 4; N-(2-Hydroxymethyl-3-Chlorophenyl)-Anthranilic Acid; N-(2-Hydroxymethyl-3-Chloro-4-Hydroxyphenyl)-Anthranilic Acid; N-(2-Formyl-3-Chlorophenyl) Anthranilic Acid; N-(2-Methyl-3- Chloro-4-Hydroxyphenyl)-Anthranilic Acid; Tolfenamic Acid M4A; N-(2-Methyl-3-Chloro-5-Hydroxyphenyl)-Anthranilic Acid; Tolfenamic Acid M5A; Tolfenamic Acid M5B; N-(2-Carboxy-3-Chlorophenyl)-Anthranilic Acid; N-(2-Methyl-3-Chloro-4-Metoxyphenyl)-Anthranilic Acid; Telmisartan; Telmisartan Glucuronide; trimethylamine; thiomethyl-conjugate-acetaminophen; Trimethylamine N-oxide; Tolcapone; Tolcapone N-Acetyl Amino Metabolite; Tolcapone N-Acetyl Amino Glucuronide; Tolcapone Amine Derivative; Tolcapone Amine Glucuronide; Tolcapone 3-Beta-D-Glucuronide; Tempol 1-O-Glucuronide And 4-O-Glucoside; Tempol 4-O-Glucoside; Tempol 4-O-Glucuronide; Tempol Hydroxylamine; Trehalose; L-tryptophan; thiomethyl-sulphoxide-acetaminophen-glucuronide; thiosulfate(2-); tetradecanoate (n-C14:0); L-tyrosine; uracil; Uridine; L-valine; Xanthine; aldehydo-D-xylose; Zinc.